5-aminoimidazole ribonucleotide biosynthesis I in an organism or community that the file does not name
Subsystem of output_orthofinder_from_ec042 (PaulineGHG/aucomana), a genome-scale metabolic model of an organism or community that the file does not name. It holds 5 reactions and 5 genes.

1. phosphoribosylglycineamide synthetase
   glycine + 5-phospho-β-D-ribosylamine + ATP → H+ + ADP + phosphate + N1-(5-phospho-β-D-ribosyl)glycinamide  (cytosol)
   Genes: ECIAI1_4220

2. phosphoribosylglycinamide formyltransferase 1
   an N10-formyltetrahydrofolate + N1-(5-phospho-β-D-ribosyl)glycinamide ⇌ a tetrahydrofolate + N2-formyl-N1-(5-phospho-β-D-ribosyl)glycinamide + H+  (cytosol)
   Genes: ECIAI1_2552

3. Phosphoribosylformylglycinamidine synthase
   ATP + L-glutamine + N2-formyl-N1-(5-phospho-β-D-ribosyl)glycinamide + H2O → H+ + L-glutamate + ADP + phosphate + 2-(formamido)-N1-(5-phospho-β-D-ribosyl)acetamidine  (cytosol)
   Genes: ECIAI1_2612

4. phosphoribosylaminoimidazole synthetase
   ATP + 2-(formamido)-N1-(5-phospho-β-D-ribosyl)acetamidine → H+ + ADP + phosphate + 5-amino-1-(5-phospho-β-D-ribosyl)imidazole  (cytosol)
   Genes: ECIAI1_2551

5. amidophosphoribosyltransferase
   5-phospho-β-D-ribosylamine + L-glutamate + diphosphate ⇌ 5-phospho-α-D-ribose 1-diphosphate + L-glutamine + H2O  (cytosol)
   Genes: ECIAI1_2389